Path2Models BMID000000141517: Chloroalkane and chloroalkene degradation
Organism: Francisella tularensis subsp. novicida (strain U112)
5 reactions and 2 genes.
The model assigns no subsystems; reactions are grouped by the KEGG pathway of their KEGG reaction, so a group may be only a fragment of its pathway. Arrows are two-way because the pipeline did not curate directions.

- H(+) + NADH(2-) + trans-3-Chloroallyl aldehyde ⇌ 3-chloroprop-2-en-1-ol + NAD(+) in the intracellular. trans-3-Chloro-2-propene-1-ol:NAD+ oxidoreductase (EC 1.1.1.1), encoded by FTN_0409.
- H(+) + NADH(2-) + cis-3-Chloroallyl aldehyde ⇌ cis-3-chloroprop-2-en-1-ol + NAD(+) in the intracellular. cis-3-chloro-2-propene-1-ol:NAD+ oxidoreductase (EC 1.1.1.1), encoded by FTN_0409.
- 2 H(+) + NADH(2-) + chloroacetate ⇌ chloroacetaldehyde + H2O + NAD(+) in the intracellular. Chloroacetaldehyde:NAD+ oxidoreductase (EC 1.2.1.-, 1.2.1.3), encoded by FTN_0963.
- H2O + trans-3-Chloroallyl aldehyde ⇌ 2 H(+) + 3-chloroacrylate in the intracellular. R05237 (EC 1.2.1.3), encoded by FTN_0963.
- H2O + cis-3-Chloroallyl aldehyde ⇌ 2 H(+) + cis-3-Chloroacrylic acid in the intracellular. R05238 (EC 1.2.1.3), encoded by FTN_0963.